Biosynthesis of cofactors - Varroa destructor (honeybee mite)
KEGG pathway vde01240
Organism: Varroa destructor (honeybee mite) (Eukaryotes > Animals > other Arthropods > Chelicerates)
Genes are placed on KEGG's reference pathway by orthology. The organism may not use every step.
Class: Pathway map

[NAD biosynthesis, tryptophan => quinolinate => NAD (module M00912, complete in this genome)]
1) L-Tryptophan => L-Formylkynurenine. L-Tryptophan + Oxygen <=> L-Formylkynurenine (R00678, EC 1.13.11.11). Catalysed by tryptophan 2,3-dioxygenase: v (111249951).
2) L-Formylkynurenine => L-Kynurenine. L-Formylkynurenine + H2O <=> Formate + L-Kynurenine (R01959, EC 3.5.1.9). Catalysed by arylformamidase: 111246990, 111247566.
3) L-Kynurenine => 3-Hydroxy-L-kynurenine. L-Kynurenine + Oxygen + NADPH + H+ <=> 3-Hydroxy-L-kynurenine + NADP+ + H2O (R01960, EC 1.14.13.9). Catalysed by kynurenine 3-monooxygenase: cn (111245008).
4) 3-Hydroxy-L-kynurenine => 3-Hydroxyanthranilate. 3-Hydroxy-L-kynurenine + H2O <=> 3-Hydroxyanthranilate + L-Alanine (R02668, EC 3.7.1.3). Catalysed by kynureninase: 111246337.
5) 3-Hydroxyanthranilate => 2-Amino-3-carboxymuconate semialdehyde. 3-Hydroxyanthranilate + Oxygen <=> 2-Amino-3-carboxymuconate semialdehyde (R02665, EC 1.13.11.6). Catalysed by 3-hydroxyanthranilate 3,4-dioxygenase: 111248648.
6) 2-Amino-3-carboxymuconate semialdehyde => Quinolinate. Quinolinate + H2O <=> 2-Amino-3-carboxymuconate semialdehyde (R04293). Non-enzymatic.
7) Quinolinate => Nicotinate D-ribonucleotide. Nicotinate D-ribonucleotide + Diphosphate + CO2 <=> Quinolinate + 5-Phospho-alpha-D-ribose 1-diphosphate (R03348, EC 2.4.2.19). Catalysed by nicotinate-nucleotide pyrophosphorylase (carboxylating): 111254612.
8) Nicotinate D-ribonucleotide => Deamino-NAD+. ATP + Nicotinate D-ribonucleotide <=> Diphosphate + Deamino-NAD+ (R03005, EC 2.7.7.1, 2.7.7.18). Catalysed by nicotinamide mononucleotide adenylyltransferase: Nmnat (111247995).
9) Deamino-NAD+ => NAD+. ATP + Deamino-NAD+ + L-Glutamine + H2O <=> AMP + Diphosphate + NAD+ + L-Glutamate (R00257, EC 6.3.5.1). Catalysed by NAD+ synthase (glutamine-hydrolysing): Nadsyn (111244473).

[Ubiquinone biosynthesis, eukaryotes, 4-hydroxybenzoate + polyprenyl-PP => ubiquinone (module M00128, complete in this genome)]
1) 4-Hydroxybenzoate + all-trans-Polyprenyl diphosphate => 4-Hydroxy-3-polyprenylbenzoate. all-trans-Polyprenyl diphosphate + 4-Hydroxybenzoate <=> 4-Hydroxy-3-polyprenylbenzoate + Diphosphate (R05000, EC 2.5.1.39). Catalysed by 4-hydroxybenzoate polyprenyltransferase: Coq2 (111252737).
2) 4-Hydroxy-3-polyprenylbenzoate => 3,4-Dihydroxy-5-polyprenylbenzoate. 4-Hydroxy-3-polyprenylbenzoate + 2 Reduced [2Fe-2S] ferredoxin + Oxygen + 2 H+ <=> 3,4-Dihydroxy-5-polyprenylbenzoate + 2 Oxidized [2Fe-2S] ferredoxin + H2O (R08770, EC 1.14.15.45). Catalysed by 4-hydroxy-3-polyprenylbenzoate 5-hydroxylase / 2-methoxy-6-polyprenylphenol 4-hydroxylase: Coq6 (111244685).
3) 3,4-Dihydroxy-5-polyprenylbenzoate => 3-Methoxy-4-hydroxy-5-polyprenylbenzoate. 3,4-Dihydroxy-5-polyprenylbenzoate + S-Adenosyl-L-methionine <=> 3-Methoxy-4-hydroxy-5-polyprenylbenzoate + S-Adenosyl-L-homocysteine (R08771, EC 2.1.1.114). Catalysed by polyprenyldihydroxybenzoate methyltransferase / 3-demethylubiquinol 3-O-methyltransferase: 111247877.
4) 3-Methoxy-4-hydroxy-5-polyprenylbenzoate => 2-Polyprenyl-6-methoxyphenol. 3-Methoxy-4-hydroxy-5-polyprenylbenzoate <=> 2-Polyprenyl-6-methoxyphenol + CO2 (R08772, EC 4.1.1.130). Catalysed by 4-hydroxy-3-methoxy-5-polyprenylbenzoate decarboxylase: Coq4 (111253665).
5) 2-Polyprenyl-6-methoxyphenol => 2-Methoxy-6-all-trans-polyprenyl-1,4-benzoquinol. 2-Polyprenyl-6-methoxyphenol + 2 Reduced [2Fe-2S] ferredoxin + Oxygen + 2 H+ <=> 2-Methoxy-6-all-trans-polyprenyl-1,4-benzoquinol + 2 Oxidized [2Fe-2S] ferredoxin + H2O (R13426, EC 1.14.15.46). Catalysed by 4-hydroxy-3-polyprenylbenzoate 5-hydroxylase / 2-methoxy-6-polyprenylphenol 4-hydroxylase: Coq6.
6) 2-Methoxy-6-all-trans-polyprenyl-1,4-benzoquinol => 5-Methoxy-2-methyl-3-(all-trans-polyprenyl)benzene-1,4-diol. S-Adenosyl-L-methionine + 2-Methoxy-6-all-trans-polyprenyl-1,4-benzoquinol <=> S-Adenosyl-L-homocysteine + 5-Methoxy-2-methyl-3-(all-trans-polyprenyl)benzene-1,4-diol (R09737, EC 2.1.1.201). Catalysed by 2-methoxy-6-polyprenyl-1,4-benzoquinol methylase: Coq5 (111250536).
7) 5-Methoxy-2-methyl-3-(all-trans-polyprenyl)benzene-1,4-diol => 2-Polyprenyl-3-methyl-6-methoxy-1,4-benzoquinone. Reaction R13456. No gene is listed for this step.
8) 2-Polyprenyl-3-methyl-6-methoxy-1,4-benzoquinone => 2-Polyprenyl-3-methyl-5-hydroxy-6-methoxy-1,4-benzoquinone. 2-Polyprenyl-3-methyl-6-methoxy-1,4-benzoquinone + NADH + Oxygen <=> 2-Polyprenyl-3-methyl-5-hydroxy-6-methoxy-1,4-benzoquinone + NAD+ + H2O (R13408, EC 1.14.13.253). Catalysed by 3-demethoxyubiquinone 3-hydroxylase (NADH): Coq7 (111243970).
9) 2-Polyprenyl-3-methyl-5-hydroxy-6-methoxy-1,4-benzoquinone => Ubiquinone. 2-Polyprenyl-3-methyl-5-hydroxy-6-methoxy-1,4-benzoquinone + S-Adenosyl-L-methionine <=> Ubiquinone + S-Adenosyl-L-homocysteine (R08781, EC 2.1.1.64). Catalysed by polyprenyldihydroxybenzoate methyltransferase / 3-demethylubiquinol 3-O-methyltransferase: 111247877.

[Adenine ribonucleotide biosynthesis, IMP => ADP,ATP (module M00049, complete in this genome)]
1) IMP => N6-(1,2-Dicarboxyethyl)-AMP. GTP + IMP + L-Aspartate <=> GDP + Orthophosphate + N6-(1,2-Dicarboxyethyl)-AMP (R01135, EC 6.3.4.4). Catalysed by adenylosuccinate synthase: Adss (111253599).
2) N6-(1,2-Dicarboxyethyl)-AMP => AMP. N6-(1,2-Dicarboxyethyl)-AMP <=> Fumarate + AMP (R01083, EC 4.3.2.2). Catalysed by adenylosuccinate lyase: Adsl (111244128).
3) AMP => ADP. ATP + AMP <=> 2 ADP (R00127, EC 2.7.4.3). Catalysed by adenylate kinase: Ak1 (111246031), Ak2 (111247318); adenylate kinase: Ak6 (111249564). Alternatively: Nucleoside triphosphate + AMP <=> NDP + ADP (R00333, EC 2.7.4.10). Catalysed by nucleoside-triphosphate--adenylate kinase: Ak3 (111250963).
4) ADP => ATP. ATP + NDP <=> ADP + Nucleoside triphosphate (R00331, EC 2.7.4.6). Catalysed by nucleoside-diphosphate kinase: awd (111247086), nmdyn-D6 (111250797).

[Pyrimidine ribonucleotide biosynthesis, UMP => UDP/UTP,CDP/CTP (module M00052, complete in this genome)]
1) UMP <=> UDP. ATP + UMP <=> ADP + UDP (R00158, EC 2.7.4.14). Catalysed by UMP-CMP kinase: 111243996.
2) UDP <=> UTP. ATP + UDP <=> ADP + UTP (R00156, EC 2.7.4.6). Catalysed by nucleoside-diphosphate kinase: awd, nmdyn-D6.
3) UTP => CTP. ATP + UTP + Ammonia <=> ADP + Orthophosphate + CTP (R00571, EC 6.3.4.2). Catalysed by CTP synthase: Ctps (111248867). Alternatively: ATP + UTP + L-Glutamine + H2O <=> ADP + Orthophosphate + CTP + L-Glutamate (R00573, EC 6.3.4.2). Catalysed by CTP synthase: Ctps.
4) CTP <=> CDP. ATP + CDP <=> ADP + CTP (R00570, EC 2.7.4.6). Catalysed by nucleoside-diphosphate kinase: awd, nmdyn-D6.

[C1-unit interconversion, eukaryotes (module M00141, complete in this genome)]
1) Tetrahydrofolate => 5,10-Methylenetetrahydrofolate. 5,10-Methylenetetrahydrofolate + Glycine + H2O <=> Tetrahydrofolate + L-Serine (R00945, EC 2.1.2.1). Catalysed by glycine hydroxymethyltransferase: Shmt (111253560).
2) 5,10-Methylenetetrahydrofolate <=> 5,10-Methenyltetrahydrofolate. 5,10-Methylenetetrahydrofolate + NADP+ <=> 5,10-Methenyltetrahydrofolate + NADPH (R01220, EC 1.5.1.5). Catalysed by methylenetetrahydrofolate dehydrogenase (NADP+) / methenyltetrahydrofolate cyclohydrolase / formyltetrahydrofolate synthetase: pug (111246231). Alternatively: 5,10-Methylenetetrahydrofolate + NAD+ <=> 5,10-Methenyltetrahydrofolate + NADH (R01218, EC 1.5.1.15). Catalysed by methylenetetrahydrofolate dehydrogenase(NAD+) / 5,10-methenyltetrahydrofolate cyclohydrolase: 111255109.
3) 5,10-Methenyltetrahydrofolate <=> 10-Formyltetrahydrofolate. 5,10-Methenyltetrahydrofolate + H2O <=> 10-Formyltetrahydrofolate + H+ (R01655, EC 3.5.4.9). Catalysed by methylenetetrahydrofolate dehydrogenase (NADP+) / methenyltetrahydrofolate cyclohydrolase / formyltetrahydrofolate synthetase: pug; methylenetetrahydrofolate dehydrogenase(NAD+) / 5,10-methenyltetrahydrofolate cyclohydrolase: 111255109.
4) 10-Formyltetrahydrofolate => Tetrahydrofolate. Tetrahydrofolate + Formate + ATP <=> ADP + Orthophosphate + 10-Formyltetrahydrofolate (R00943, EC 6.3.4.3). Catalysed by methylenetetrahydrofolate dehydrogenase (NADP+) / methenyltetrahydrofolate cyclohydrolase / formyltetrahydrofolate synthetase: pug.

[Coenzyme A biosynthesis, pantothenate => CoA (module M00120, complete in this genome)]
1) Pantothenate => D-4'-Phosphopantothenate. ATP + Pantothenate <=> ADP + D-4'-Phosphopantothenate (R03018, EC 2.7.1.33). Catalysed by type II pantothenate kinase: 111250809.
2) D-4'-Phosphopantothenate => (R)-4'-Phosphopantothenoyl-L-cysteine. ATP + D-4'-Phosphopantothenate + L-Cysteine <=> AMP + Diphosphate + (R)-4'-Phosphopantothenoyl-L-cysteine (R04230, EC 6.3.2.51). Catalysed by phosphopantothenate---cysteine ligase (ATP): Ppcs (111243660).
3) (R)-4'-Phosphopantothenoyl-L-cysteine => Pantetheine 4'-phosphate. (R)-4'-Phosphopantothenoyl-L-cysteine <=> Pantetheine 4'-phosphate + CO2 (R03269, EC 4.1.1.36). Catalysed by phosphopantothenoylcysteine decarboxylase: Ppcdc (111249794).
4) Pantetheine 4'-phosphate => Dephospho-CoA. ATP + Pantetheine 4'-phosphate <=> Diphosphate + Dephospho-CoA (R03035, EC 2.7.7.3). Catalysed by phosphopantetheine adenylyltransferase / dephospho-CoA kinase: 111244004.
5) Dephospho-CoA => CoA. ATP + Dephospho-CoA <=> ADP + CoA (R00130, EC 2.7.1.24). Catalysed by phosphopantetheine adenylyltransferase / dephospho-CoA kinase: 111244004.

[Molybdenum cofactor biosynthesis, GTP => molybdenum cofactor (module M00880, complete in this genome)]
1) GTP => (8S)-3',8-Cyclo-7,8-dihydroguanosine 5'-triphosphate. GTP + S-Adenosyl-L-methionine + Reduced acceptor <=> (8S)-3',8-Cyclo-7,8-dihydroguanosine 5'-triphosphate + 5'-Deoxyadenosine + L-Methionine + Acceptor (R09394, EC 4.1.99.22). Catalysed by GTP 3',8-cyclase / cyclic pyranopterin monophosphate synthase: 111249994.
2) (8S)-3',8-Cyclo-7,8-dihydroguanosine 5'-triphosphate => Precursor Z. (8S)-3',8-Cyclo-7,8-dihydroguanosine 5'-triphosphate + H2O <=> Precursor Z + Diphosphate (R11372, EC 4.6.1.17). Catalysed by cyclic pyranopterin monophosphate synthase: 111252579; GTP 3',8-cyclase / cyclic pyranopterin monophosphate synthase: 111249994.
3) Precursor Z => Molybdopterin. Precursor Z + 2 Thiocarboxy-[sulfur-carrier protein] <=> Molybdopterin + 2 Sulfur-carrier protein (R09395, EC 2.8.1.12). Catalysed by molybdopterin synthase catalytic subunit: Mocs2B (111245472).
4) Molybdopterin => Adenylated molybdopterin. ATP + Molybdopterin <=> Diphosphate + Adenylated molybdopterin (R09726, EC 2.7.7.75). Catalysed by gephyrin: cin (111246661).
5) Adenylated molybdopterin => Molybdoenzyme molybdenum cofactor. Adenylated molybdopterin + Molybdate <=> Molybdoenzyme molybdenum cofactor + AMP + H2O (R09735, EC 2.10.1.1). Catalysed by gephyrin: cin.

[Glutathione biosynthesis, glutamate => glutathione (module M00118, complete in this genome)]
1) L-Glutamate => gamma-L-Glutamyl-L-cysteine. ATP + L-Glutamate + L-Cysteine <=> ADP + Orthophosphate + gamma-L-Glutamyl-L-cysteine (R00894, EC 6.3.2.2). Catalysed by glutamate---cysteine ligase catalytic subunit: Gclc (111246403); glutamate---cysteine ligase regulatory subunit: Gclm (111248328).
2) gamma-L-Glutamyl-L-cysteine => Glutathione. ATP + gamma-L-Glutamyl-L-cysteine + Glycine <=> ADP + Orthophosphate + Glutathione (R00497, EC 6.3.2.3). Catalysed by glutathione synthase: 111251213.

[Lipoic acid biosynthesis, eukaryotes, octanoyl-ACP => dihydrolipoyl-H (module M00882, complete in this genome)]
1) Octanoyl-[acp] => [Glycine cleavage system H]-N6-octanoyl-L-lysine. Octanoyl-[acp] + Glycine cleavage system H <=> [Glycine cleavage system H]-N6-octanoyl-L-lysine + Acyl-carrier protein (R12428, EC 2.3.1.181). Catalysed by lipoyl(octanoyl) transferase 2: Lipt2 (111249267).
2) [Glycine cleavage system H]-N6-octanoyl-L-lysine => Dihydrolipoylprotein. [Glycine cleavage system H]-N6-octanoyl-L-lysine + [Fe-S] cluster scaffold protein carrying a [4Fe-4S]2+ cluster + 2 S-Adenosyl-L-methionine + 2 Reduced [2Fe-2S] ferredoxin + 8 H+ <=> Dihydrolipoylprotein + [Fe-S] cluster scaffold protein + 2 Hydrogen sulfide + 4 Fe2+ + 2 L-Methionine + 2 5'-Deoxyadenosine + 2 Oxidized [2Fe-2S] ferredoxin (R12424, EC 2.8.1.8). Catalysed by lipoyl synthase: Las (111252687).

[Heme biosynthesis, plants and bacteria, glutamate => heme (module M00121, partly present)]
1) L-Glutamate => L-Glutamyl-tRNA(Glu). tRNA(Glu) + L-Glutamate + ATP <=> L-Glutamyl-tRNA(Glu) + Diphosphate + AMP (R05578, EC 6.1.1.17). Catalysed by glutamyl-tRNA synthetase: GluRS-m (111249261); bifunctional glutamyl/prolyl-tRNA synthetase: GluProRS (111243551).
2) L-Glutamyl-tRNA(Glu) => (S)-4-Amino-5-oxopentanoate. Reaction R04109. No gene is listed for this step.
3) (S)-4-Amino-5-oxopentanoate => 5-Aminolevulinate. Reaction R02272. No gene is listed for this step.
4) 5-Aminolevulinate => Porphobilinogen. 2 5-Aminolevulinate <=> Porphobilinogen + 2 H2O (R00036, EC 4.2.1.24). Catalysed by porphobilinogen synthase: Pbgs (111251403).
5) Porphobilinogen => Hydroxymethylbilane. 4 Porphobilinogen + H2O <=> Hydroxymethylbilane + 4 Ammonia (R00084, EC 2.5.1.61). Catalysed by hydroxymethylbilane synthase: Hmbs (111243923).
6) Hydroxymethylbilane => Uroporphyrinogen III. Reaction R03165. No gene is listed for this step.
7) Uroporphyrinogen III => Coproporphyrinogen III. Uroporphyrinogen III <=> Coproporphyrinogen III + 4 CO2 (R03197, EC 4.1.1.37). Catalysed by uroporphyrinogen decarboxylase: Urod (111248325).
8) Coproporphyrinogen III => Protoporphyrinogen IX. Coproporphyrinogen III + Oxygen <=> Protoporphyrinogen IX + 2 CO2 + 2 H2O (R03220, EC 1.3.3.3). Catalysed by coproporphyrinogen III oxidase: Coprox (111252290).
9) Protoporphyrinogen IX => Protoporphyrin. Protoporphyrinogen IX + 3 Oxygen <=> Protoporphyrin + 3 Hydrogen peroxide (R03222, EC 1.3.3.4). Catalysed by protoporphyrinogen/coproporphyrinogen III oxidase: Ppox (111247726).
10) Protoporphyrin => Heme. Protoporphyrin + Fe2+ <=> Heme + 2 H+ (R00310, EC 4.98.1.1). Catalysed by protoporphyrin/coproporphyrin ferrochelatase: FeCH (111246620).

[De novo pyrimidine biosynthesis, glutamine (+ PRPP) => UMP (module M00051, partly present)]
1) L-Glutamine => Carbamoyl phosphate. 2 ATP + L-Glutamine + HCO3- + H2O <=> 2 ADP + Orthophosphate + L-Glutamate + Carbamoyl phosphate (R00575, EC 6.3.5.5). Catalysed by carbamoyl-phosphate synthase / aspartate carbamoyltransferase / dihydroorotase: r (111253013).
2) Carbamoyl phosphate => N-Carbamoyl-L-aspartate. Carbamoyl phosphate + L-Aspartate <=> Orthophosphate + N-Carbamoyl-L-aspartate (R01397, EC 2.1.3.2). Catalysed by carbamoyl-phosphate synthase / aspartate carbamoyltransferase / dihydroorotase: r.
3) N-Carbamoyl-L-aspartate => (S)-Dihydroorotate. (S)-Dihydroorotate + H2O <=> N-Carbamoyl-L-aspartate (R01993, EC 3.5.2.3). Catalysed by carbamoyl-phosphate synthase / aspartate carbamoyltransferase / dihydroorotase: r.
4) (S)-Dihydroorotate => Orotate. (S)-Dihydroorotate + Quinone <=> Orotate + Hydroquinone (R01868, EC 1.3.5.2). Catalysed by dihydroorotate dehydrogenase: Dhod (111245105).
5) Orotate + 5-Phospho-alpha-D-ribose 1-diphosphate => Orotidine 5'-phosphate. Orotidine 5'-phosphate + Diphosphate <=> Orotate + 5-Phospho-alpha-D-ribose 1-diphosphate (R01870, EC 2.4.2.10). Catalysed by uridine monophosphate synthetase: r-l (111243689).
6) Orotidine 5'-phosphate => UMP. Orotidine 5'-phosphate <=> UMP + CO2 (R00965, EC 4.1.1.23). Catalysed by uridine monophosphate synthetase: r-l.

[NAD biosynthesis, aspartate => quinolinate => NAD (module M00115, partly present)]
1) L-Aspartate => Iminoaspartate. L-Aspartate + NAD+ <=> Iminoaspartate + NADH + H+ (R07410, EC 1.4.1.21). Catalysed by aspartate dehydrogenase: 111246737. Alternatively: L-Aspartate + NADP+ <=> Iminoaspartate + NADPH + H+ (R07407, EC 1.4.1.21). Catalysed by aspartate dehydrogenase: 111246737.
2) Iminoaspartate => Quinolinate. Reaction R04292. No gene is listed for this step.
3) Quinolinate => Nicotinate D-ribonucleotide. Reaction R03348 (111254612), as in step 7 of module M00912.
4) Nicotinate D-ribonucleotide => Deamino-NAD+. Reaction R03005 (Nmnat), as in step 8 of module M00912.
5) Deamino-NAD+ => NAD+. Reaction R00257 (Nadsyn), as in step 9 of module M00912.

[Heme biosynthesis, bacteria, glutamyl-tRNA => coproporphyrin III => heme (module M00926, partly present)]
1) L-Glutamyl-tRNA(Glu) => (S)-4-Amino-5-oxopentanoate. Reaction R04109. No gene is listed for this step.
2) (S)-4-Amino-5-oxopentanoate => 5-Aminolevulinate. Reaction R02272. No gene is listed for this step.
3) 5-Aminolevulinate => Porphobilinogen. Reaction R00036 (Pbgs), as in step 4 of module M00121.
4) Porphobilinogen => Hydroxymethylbilane. Reaction R00084 (Hmbs), as in step 5 of module M00121.
5) Hydroxymethylbilane => Uroporphyrinogen III. Reaction R03165. No gene is listed for this step.
6) Uroporphyrinogen III => Coproporphyrinogen III. Reaction R03197 (Urod), as in step 7 of module M00121.
7) Coproporphyrinogen III => Coproporphyrin III. Coproporphyrinogen III + 3 Oxygen <=> Coproporphyrin III + 3 Hydrogen peroxide (R04178, EC 1.3.3.15). Catalysed by protoporphyrinogen/coproporphyrinogen III oxidase: Ppox.
8) Coproporphyrin III => Fe-coproporphyrin III. Fe-coproporphyrin III + 2 H+ <=> Coproporphyrin III + Fe2+ (R11329, EC 4.99.1.9). Catalysed by protoporphyrin/coproporphyrin ferrochelatase: FeCH.
9) Fe-coproporphyrin III => Heme. Reaction R11522. No gene is listed for this step.

[Ascorbate biosynthesis, animals, glucose-1P => ascorbate (module M00129, partly present)]
1) D-Glucose 1-phosphate => UDP-glucose. UTP + D-Glucose 1-phosphate <=> Diphosphate + UDP-glucose (R00289, EC 2.7.7.9). Catalysed by UTP--glucose-1-phosphate uridylyltransferase: UGP (111248288), 111248803.
2) UDP-glucose => UDP-glucuronate. UDP-glucose + H2O + 2 NAD+ <=> UDP-glucuronate + 2 NADH + 2 H+ (R00286, EC 1.1.1.22). Catalysed by UDPglucose 6-dehydrogenase: sgl (111249644).
3) UDP-glucuronate => beta-D-Glucuronoside. Reaction R01383. No gene is listed for this step.
4) beta-D-Glucuronoside => D-Glucuronate. H2O + beta-D-Glucuronoside <=> D-Glucuronate + Alcohol (R01478, EC 3.2.1.31). Catalysed by beta-glucuronidase: 111244572.
5) D-Glucuronate => L-Gulonate. Reaction R01481. No gene is listed for this step.
6) L-Gulonate => L-Gulono-1,4-lactone. L-Gulono-1,4-lactone + H2O <=> L-Gulonate (R02933, EC 3.1.1.17). Catalysed by gluconolactonase: 111245719, 111251286, 111252137.
7) L-Gulono-1,4-lactone => Ascorbate. Reaction R03184 then R00647 or R10053. No gene is listed for this step.

[Further reactions]
Malonyl-[acp] methyl ester => 3-Ketoglutaryl-[acp] methyl ester. Malonyl-[acp] methyl ester + Malonyl-[acyl-carrier protein] <=> 3-Ketoglutaryl-[acp] methyl ester + CO2 + Acyl-carrier protein (R10115, EC 2.3.1.179). Catalysed by 3-oxoacyl-[acyl-carrier-protein] synthase II: 111248304.
Glutaryl-[acp] methyl ester => 3-Ketopimeloyl-[acp] methyl ester. Glutaryl-[acp] methyl ester + Malonyl-[acyl-carrier protein] <=> 3-Ketopimeloyl-[acp] methyl ester + CO2 + Acyl-carrier protein (R10119, EC 2.3.1.179). Catalysed by 3-oxoacyl-[acyl-carrier-protein] synthase II: 111248304.
Riboflavin => FMN. ATP + Riboflavin <=> ADP + FMN (R00549, EC 2.7.1.26). Catalysed by riboflavin kinase: Rfk (111245426).
FMN => FAD. ATP + FMN <=> Diphosphate + FAD (R00161, EC 2.7.7.2). Catalysed by FAD synthetase: 111245211.
5-Methoxy-2-methyl-3-(all-trans-polyprenyl)benzene-1,4-diol => 3-Demethylubiquinol. 5-Methoxy-2-methyl-3-(all-trans-polyprenyl)benzene-1,4-diol + Reduced acceptor + Oxygen <=> 3-Demethylubiquinol + Acceptor + H2O (R12067, EC 1.14.99.60). Catalysed by 3-demethoxyubiquinol 3-hydroxylase: Coq7.
D-Fructose 6-phosphate => D-Mannose 6-phosphate. D-Mannose 6-phosphate <=> D-Fructose 6-phosphate (R00772, EC 5.3.1.8). Catalysed by mannose-6-phosphate isomerase: Mpi (111254903).
D-Mannose 6-phosphate <=> D-Mannose 1-phosphate (R01818, EC 5.4.2.8). Catalysed by phosphomannomutase: Pmm2 (111254924).
D-Mannose 1-phosphate => GDP-mannose. GTP + D-Mannose 1-phosphate <=> Diphosphate + GDP-mannose (R00885, EC 2.7.7.13). Catalysed by mannose-1-phosphate guanylyltransferase: Gmppb (111245543), Gmppa (111250319).
Glycine => 5-Aminolevulinate. Succinyl-CoA + Glycine <=> 5-Aminolevulinate + CoA + CO2 (R00830, EC 2.3.1.37). Catalysed by 5-aminolevulinate synthase: 111251695, 111253557.
Dihydropteroate => Dihydrofolate. ATP + Dihydropteroate + L-Glutamate <=> ADP + Orthophosphate + Dihydrofolate (R02237, EC 6.3.2.17). Catalysed by folylpolyglutamate synthase: 111252747.
Dihydrofolate <=> Tetrahydrofolate. Tetrahydrofolate + NAD+ <=> Dihydrofolate + NADH + H+ (R00936, EC 1.5.1.3). Catalysed by dihydrofolate reductase: Dhfr (111248814).
Dihydrofolate <=> Tetrahydrofolate. Tetrahydrofolate + NADP+ <=> Dihydrofolate + NADPH + H+ (R00939, EC 1.5.1.3). Catalysed by dihydrofolate reductase: Dhfr.
2-Oxo-3-hydroxy-4-phosphobutanoate <=> O-Phospho-4-hydroxy-L-threonine. O-Phospho-4-hydroxy-L-threonine + 2-Oxoglutarate <=> 2-Oxo-3-hydroxy-4-phosphobutanoate + L-Glutamate (R05085, EC 2.6.1.52). Catalysed by phosphoserine aminotransferase: 111247390.
Pyridoxine phosphate => Pyridoxal phosphate. Pyridoxine phosphate + Oxygen <=> Hydrogen peroxide + Pyridoxal phosphate (R00278, EC 1.4.3.5). Catalysed by pyridoxamine 5'-phosphate oxidase: 111255580.
Thiamin monophosphate => Thiamine. Thiamin monophosphate + H2O <=> Thiamine + Orthophosphate (R02135, EC 3.1.3.1). Catalysed by alkaline phosphatase: 111251435, 111253904.
Thiamine => Thiamin diphosphate. ATP + Thiamine <=> AMP + Thiamin diphosphate (R00619, EC 2.7.6.2). Catalysed by thiamine pyrophosphokinase: 111251689.
L-Valine <=> 3-Methyl-2-oxobutanoic acid. L-Valine + 2-Oxoglutarate <=> 3-Methyl-2-oxobutanoic acid + L-Glutamate (R01214, EC 2.6.1.42). Catalysed by branched-chain amino acid aminotransferase: 111246981, 111247317.
3-Aminopropanal => beta-Alanine. 3-Aminopropanal + NAD+ + H2O <=> beta-Alanine + NADH + H+ (R00904, EC 1.2.1.3). Catalysed by aldehyde dehydrogenase (NAD+): 111246401, 111251881, Aldh (111252993).
[Lipoyl-carrier protein E2]-N6-octanoyl-L-lysine => Enzyme N6-(dihydrolipoyl)lysine. [Lipoyl-carrier protein E2]-N6-octanoyl-L-lysine + [Fe-S] cluster scaffold protein carrying a [4Fe-4S]2+ cluster + 2 S-Adenosyl-L-methionine + 2 Reduced [2Fe-2S] ferredoxin + 8 H+ <=> Enzyme N6-(dihydrolipoyl)lysine + [Fe-S] cluster scaffold protein + 2 Hydrogen sulfide + 4 Fe2+ + 2 L-Methionine + 2 5'-Deoxyadenosine + 2 Oxidized [2Fe-2S] ferredoxin (R12423, EC 2.8.1.8). Catalysed by lipoyl synthase: Las.
7,8-Dihydroneopterin 3'-triphosphate => 7,8-Dihydroneopterin. 7,8-Dihydroneopterin 3'-triphosphate + 3 H2O <=> 7,8-Dihydroneopterin + 3 Orthophosphate (R04620, EC 3.1.3.1). Catalysed by alkaline phosphatase: 111251435, 111253904.
Vitamin K1 epoxide => Phylloquinone. Phylloquinone + Oxidized dithiothreitol + H2O <=> Vitamin K1 epoxide + Dithiothreitol (R03511, EC 1.17.4.4). Catalysed by vitamin-K-epoxide reductase (warfarin-sensitive): Vkor (111251999).
Heme => Heme O. Heme + H2O + trans,trans-Farnesyl diphosphate <=> Heme O + Diphosphate (R07411, EC 2.5.1.141). Catalysed by heme o synthase: 111255630.
Heme O => Heme A. Heme O + H2O + 2 Acceptor <=> Heme A + 2 Reduced acceptor (R07412, EC 1.17.99.9). Catalysed by heme a synthase: 111243168.
GTP => 7,8-Dihydroneopterin 3'-triphosphate. GTP + H2O <=> 7,8-Dihydroneopterin 3'-triphosphate + Formate (R00424, EC 3.5.4.16). Catalysed by GTP cyclohydrolase IA: Pu (111253046).
6-Pyruvoyltetrahydropterin => Tetrahydrobiopterin. Tetrahydrobiopterin + 2 NADP+ <=> 6-Pyruvoyltetrahydropterin + 2 NADPH + 2 H+ (R08208, EC 1.1.1.153). Catalysed by sepiapterin reductase: 111249680.
2,3-Epoxymenaquinone => Menaquinone. 2,3-Epoxymenaquinone + Dithiothreitol <=> Menaquinone + Oxidized dithiothreitol + H2O (R09992, EC 1.17.4.4). Catalysed by vitamin-K-epoxide reductase (warfarin-sensitive): Vkor.
NAD+ => NADP+. ATP + NAD+ <=> ADP + NADP+ (R00104, EC 2.7.1.23). Catalysed by NAD+ kinase: 111249078.
Dihydrofolate <=> Folate. Dihydrofolate + NAD+ <=> Folate + NADH + H+ (R02235, EC 1.5.1.3). Catalysed by dihydrofolate reductase: Dhfr.
Folate => Tetrahydrofolate. Tetrahydrofolate + 2 NAD+ <=> Folate + 2 NADH + 2 H+ (R00937, EC 1.5.1.3). Catalysed by dihydrofolate reductase: Dhfr.
Tetrahydrofolate <=> THF-L-glutamate. ATP + Tetrahydrofolate + L-Glutamate <=> ADP + Orthophosphate + THF-L-glutamate (R00942, EC 6.3.2.17). Catalysed by folylpolyglutamate synthase: 111252747.
Folate => Tetrahydrofolate. Tetrahydrofolate + 2 NADP+ <=> Folate + 2 NADPH + 2 H+ (R00940, EC 1.5.1.3). Catalysed by dihydrofolate reductase: Dhfr.
Dihydrofolate <=> Folate. Dihydrofolate + NADP+ <=> Folate + NADPH + H+ (R02236, EC 1.5.1.3). Catalysed by dihydrofolate reductase: Dhfr.
Enzyme N6-(dihydrolipoyl)lysine <=> Enzyme N6-(lipoyl)lysine. Enzyme N6-(dihydrolipoyl)lysine + NAD+ <=> Enzyme N6-(lipoyl)lysine + NADH + H+ (R07618, EC 1.8.1.4). Catalysed by dihydrolipoyl dehydrogenase: 111248159.
Pyridoxal <=> Pyridoxal phosphate. Pyridoxal phosphate + H2O <=> Pyridoxal + Orthophosphate (R00173, EC 3.1.3.74). Catalysed by pyridoxal phosphate phosphatase PHOSPHO2: 111245942.
Pyridoxal <=> Pyridoxal phosphate. ATP + Pyridoxal <=> ADP + Pyridoxal phosphate (R00174, EC 2.7.1.35). Catalysed by pyridoxine kinase: Pdxk (111246863).
L-Methionine => S-Adenosyl-L-methionine. Orthophosphate + Diphosphate + S-Adenosyl-L-methionine <=> ATP + L-Methionine + H2O (R00177, EC 2.5.1.6). Catalysed by S-adenosylmethionine synthetase: 111245346, 111246868, 111247823.
Nicotinate => Nicotinate D-ribonucleotide. Nicotinate D-ribonucleotide + Diphosphate + ADP + Orthophosphate <=> Nicotinate + 5-Phospho-alpha-D-ribose 1-diphosphate + ATP + H2O + H+ (R01724, EC 6.3.4.21). Catalysed by nicotinate phosphoribosyltransferase: Naprt (111246431).
Pyridoxine <=> Pyridoxine phosphate. ATP + Pyridoxine <=> ADP + Pyridoxine phosphate (R01909, EC 2.7.1.35). Catalysed by pyridoxine kinase: Pdxk.
Pyridoxine <=> Pyridoxine phosphate. Pyridoxine + Orthophosphate <=> Pyridoxine phosphate + H2O (R01911, EC 3.1.3.74). Catalysed by pyridoxal phosphate phosphatase PHOSPHO2: 111245942.
Retinol <=> Retinal. Retinol + NAD+ <=> Retinal + NADH + H+ (R02124, EC 1.1.1.105). Catalysed by all-trans-retinol dehydrogenase (NAD+): 111245087.
3-(4-Hydroxyphenyl)pyruvate => Homogentisate. 3-(4-Hydroxyphenyl)pyruvate + Oxygen <=> Homogentisate + CO2 (R02521, EC 1.13.11.27). Catalysed by 4-hydroxyphenylpyruvate dioxygenase: Hpd (111247332).
L-Cysteine => [Enzyme]-S-sulfanylcysteine. [Enzyme]-cysteine + L-Cysteine <=> [Enzyme]-S-sulfanylcysteine + L-Alanine (R07460, EC 2.8.1.7). Catalysed by cysteine desulfurase: 111248878.
Retinol <=> Retinal. Retinol + NADP+ <=> Retinal + NADPH + H+ (R08379, EC 1.1.1.300). Catalysed by retinol dehydrogenase 11: 111249651; retinol dehydrogenase 12: 111254819, 111255292.
7,8-Dihydrobiopterin => Tetrahydrobiopterin. Tetrahydrobiopterin + NADP+ <=> 7,8-Dihydrobiopterin + NADPH + H+ (R11765, EC 1.5.1.3). Catalysed by dihydrofolate reductase: Dhfr.
THF-polyglutamate <=> THF-polyglutamate. ATP + THF-polyglutamate(n) + L-Glutamate <=> ADP + Orthophosphate + THF-polyglutamate(n+1) (R04241, EC 6.3.2.17). Catalysed by folylpolyglutamate synthase: 111252747.
THF-polyglutamate => Tetrahydrofolate. THF-polyglutamate + (n-1) H2O <=> Tetrahydrofolate + (n-1) L-Glutamate (R04242, EC 3.4.19.9). Catalysed by gamma-glutamyl hydrolase: 111251856.

[Modules complete in this genome]
Ubiquinone biosynthesis, eukaryotes, 4-hydroxybenzoate + polyprenyl-PP => ubiquinone (M00128)
Adenine ribonucleotide biosynthesis, IMP => ADP,ATP (M00049)
Pyrimidine ribonucleotide biosynthesis, UMP => UDP/UTP,CDP/CTP (M00052)
C1-unit interconversion, eukaryotes (M00141)
Glutathione biosynthesis, glutamate => glutathione (M00118)
Coenzyme A biosynthesis, pantothenate => CoA (M00120)
Lipoic acid biosynthesis, eukaryotes, octanoyl-ACP => dihydrolipoyl-H (M00882)
Molybdenum cofactor biosynthesis, GTP => molybdenum cofactor (M00880)
NAD biosynthesis, tryptophan => quinolinate => NAD (M00912)
